One subsystem of Nostoc-punctiforme (paromita98/RECONSTRUCTION-OF-GENOME-SCALE-METABOLIC-MODEL), a genome-scale metabolic model of Nostoc punctiforme: 7 reactions and 1 gene.

1. Acetamide amidohydrolase, EC 3.5.1.4
   H2O + Acetamide -> NH3 + Acetate  (cytosol)
   Genes: NC_010628_1_2780117_2781472

2. 2-phenylacetamide amidohydrolase, EC 3.5.1.4
   H2O + H+ + 2-Phenylacetamide -> NH3 + PACT  (cytosol)
   Genes: NC_010628_1_2780117_2781472

3. Indole-3-acetamide amidohydrolase, EC 3.5.1.4
   H2O + Indole-3-acetamide -> NH3 + Indoleacetate  (cytosol)
   Genes: NC_010628_1_2780117_2781472

4. 4-Guanidinobutanamide amidohydrolase, EC 3.5.1.4
   H2O + 4-Guanidinobutanamide -> NH3 + 4-Guanidinobutanoate  (cytosol)
   Genes: NC_010628_1_2780117_2781472

5. AMID5, EC 3.5.1.4
   H2O + Acrylamide -> NH3 + Acrylate  (cytosol)
   Genes: NC_010628_1_2780117_2781472

6. Acylamide aminohydrolase, EC 3.5.1.4
   H2O + Benzamide -> NH3 + Benzoate  (cytosol)
   Genes: NC_010628_1_2780117_2781472

7. Monocarboxylic acid amide amidohydrolase, EC 3.5.1.4
   H2O + Monocarboxylic acid amide -> NH3 + Carboxylic acid  (cytosol)
   Genes: NC_010628_1_2780117_2781472

Subsystem: acrylonitrile degradation I